Phenylalanine, tyrosine and tryptophan biosynthesis in Nocardiopsis dassonvillei (strain ATCC 23218 / DSM 43111 / IMRU 509 / JCM 7437 / NCTC 10488)
Subsystem of Path2Models BMID000000141947, a genome-scale metabolic model of Nocardiopsis dassonvillei (strain ATCC 23218 / DSM 43111 / IMRU 509 / JCM 7437 / NCTC 10488). It holds 29 reactions and 25 genes.
The model assigns no subsystems; reactions are grouped by the KEGG pathway of their KEGG reaction, so a group may be only a fragment of its pathway. Arrows are two-way because the pipeline did not curate directions.

1. L-serine hydro-lyase [adding 1-C-(indol-3-yl)glycerol 3-phosphate; L-tryptophan and glyceraldehyde-3-phosphate-forming], EC 4.2.1.20
   H2O + D-glyceraldehyde 3-phosphate + L-tryptophan zwitterion <=> L-serine + (1S,2R)-1-C-(indol-3-yl)glycerol 3-phosphate(2-)  (intracellular)
   Genes: Ndas_3173 or Ndas_3174

2. (1S,2R)-1-C-(indol-3-yl)glycerol 3-phosphate D-glyceraldehyde-3-phosphate-lyase, EC 4.1.2.8, 4.2.1.20
   indole + D-glyceraldehyde 3-phosphate <=> (1S,2R)-1-C-(indol-3-yl)glycerol 3-phosphate(2-)  (intracellular)
   Genes: Ndas_3173

3. 1-(2-Carboxyphenylamino)-1-deoxy-D-ribulose-5-phosphate carboxy-lyase(cyclizing), EC 4.1.1.48
   H(+) + 1-(2-carboxylatophenylamino)-1-deoxy-D-ribulose 5-phosphate(3-) <=> CO(2) + H2O + (1S,2R)-1-C-(indol-3-yl)glycerol 3-phosphate(2-)  (intracellular)
   Genes: Ndas_3175

4. prephenate hydro-lyase (decarboxylating; phenylpyruvate-forming), EC 1.3.1.12, 4.2.1.51, 4.2.1.91
   H(+) + prephenate <=> CO(2) + H2O + keto-phenylpyruvate  (intracellular)
   Genes: Ndas_5270

5. L-arogenate hydro-lyase (decarboxylating; L-phenylalanine-forming), EC 4.2.1.51, 4.2.1.91
   H(+) + L-arogenate(1-) <=> CO(2) + H2O + L-phenylalanine  (intracellular)
   Genes: Ndas_5270

6. Prephenate:NAD+ oxidoreductase(decarboxylating), EC 1.3.1.12, 1.3.1.43, 1.3.1.52
   prephenate + NAD(+) <=> NADH(2-) + CO(2) + 3-(4-hydroxyphenyl)pyruvate  (intracellular)
   Genes: Ndas_0978

7. L-tyrosine:2-oxoglutarate aminotransferase, EC 2.6.1.1, 2.6.1.5, 2.6.1.57, 2.6.1.9
   2-oxoglutarate + L-tyrosine zwitterion <=> 3-(4-hydroxyphenyl)pyruvate + L-glutamate  (intracellular)
   Genes: Ndas_0583 or Ndas_3191 or Ndas_3433 or Ndas_4642

8. Prephenate:NADP+ oxidoreductase(decarboxylating), EC 1.3.1.13, 1.3.1.43
   CO(2) + 3-(4-hydroxyphenyl)pyruvate + NADPH <=> NADP(+) + prephenate  (intracellular)
   Genes: Ndas_0978

9. Shikimate:NADP+ 3-oxidoreductase, EC 1.1.1.25, 1.1.1.282
   H(+) + NADPH + 3-Dehydroshikimate <=> NADP(+) + shikimate  (intracellular)
   Genes: Ndas_3072

10. ATP:shikimate 3-phosphotransferase, EC 2.7.1.71
   H(+) + 3-phosphoshikimate + ADP <=> ATP + shikimate  (intracellular)
   Genes: Ndas_0877

11. Shikimate:pyrroloquinoline-quinone 3-oxidoreductase, EC 1.1.5.8, 1.1.99.25
   3-Dehydroshikimate + pyrroloquinoline quinol(3-) <=> pyrroloquinoline quinone + shikimate  (intracellular)
   Genes: Ndas_3072

12. shikimate:NAD+ 3-oxidoreductase, EC 1.1.1.-, 1.1.1.25, 1.1.1.282
   H(+) + NADH(2-) + 3-Dehydroshikimate <=> shikimate + NAD(+)  (intracellular)
   Genes: Ndas_3072

13. L-phenylalanine:NAD+ oxidoreductase (deaminating), EC 1.4.1.20, 1.4.1.9
   H2O + NAD(+) + L-phenylalanine <=> H(+) + NADH(2-) + NH4(+) + keto-phenylpyruvate  (intracellular)
   Genes: Ndas_0583 or Ndas_3191 or Ndas_3433 or Ndas_4642

14. chorismate pyruvate-lyase (amino-accepting; anthranilate-forming), EC 4.1.3.27
   H(+) + anthranilate + H2O + pyruvate <=> NH4(+) + chorismate(2-)  (intracellular)
   Genes: Ndas_1439

15. 5-O-(1-Carboxyvinyl)-3-phosphoshikimate phosphate-lyase (chorismate-forming), EC 4.2.3.5
   chorismate(2-) + phosphate <=> 5-O-(1-carboxylatovinyl)-3-phosphonatoshikimate  (intracellular)
   Genes: Ndas_0876

16. Phosphoenolpyruvate:3-phosphoshikimate 5-O-(1-carboxyvinyl)-transferase, EC 2.5.1.19
   3-phosphoshikimate + phosphoenolpyruvate <=> 5-O-(1-carboxylatovinyl)-3-phosphonatoshikimate + phosphate  (intracellular)
   Genes: Ndas_3782

17. Chorismate pyruvate-lyase (amino-accepting), EC 4.1.3.27
   H(+) + anthranilate + pyruvate + L-glutamate <=> chorismate(2-) + L-glutamine zwitterion  (intracellular)
   Genes: Ndas_1439

18. Chorismate pyruvatemutase, EC 5.4.99.5
   chorismate(2-) <=> prephenate  (intracellular)
   Genes: Ndas_0977 or Ndas_1176 or Ndas_1464

19. L-Phenylalanine:oxygen oxidoreductase (deaminating), EC 1.4.3.2
   H2O + dioxygen + L-phenylalanine <=> NH4(+) + keto-phenylpyruvate + hydrogen peroxide  (intracellular)
   Genes: Ndas_0583 or Ndas_3191 or Ndas_3433 or Ndas_4642

20. L-Tyrosine:oxygen oxidoreductase (deaminating), EC 1.4.3.2
   H(+) + H2O + dioxygen + L-tyrosine zwitterion <=> H(+) + NH4(+) + 3-(4-hydroxyphenyl)pyruvate + hydrogen peroxide  (intracellular)
   Genes: Ndas_0583 or Ndas_3191 or Ndas_3433 or Ndas_4642

21. L-tyrosine:pyruvate aminotransferase, EC 2.6.1.58
   pyruvate + L-tyrosine zwitterion <=> 3-(4-hydroxyphenyl)pyruvate + L-alanine zwitterion  (intracellular)
   Genes: Ndas_0583 or Ndas_3191 or Ndas_3433 or Ndas_4642

22. L-phenylalanine:pyruvate aminotransferase, EC 2.6.1.58
   pyruvate + L-phenylalanine <=> keto-phenylpyruvate + L-alanine zwitterion  (intracellular)
   Genes: Ndas_0583 or Ndas_3191 or Ndas_3433 or Ndas_4642

23. L-Phenylalanine:2-oxoglutarate aminotransferase, EC 2.6.1.1, 2.6.1.24, 2.6.1.42, 2.6.1.5, 2.6.1.57, 2.6.1.58, 2.6.1.60, 2.6.1.7, 2.6.1.9
   2-oxoglutarate + L-phenylalanine <=> keto-phenylpyruvate + L-glutamate  (intracellular)
   Genes: Ndas_3191 or Ndas_3433 or Ndas_4642 or Ndas_0583

24. L-serine hydro-lyase (adding indole; L-tryptophan-forming), EC 4.2.1.122, 4.2.1.20
   H2O + L-tryptophan zwitterion <=> indole + L-serine  (intracellular)
   Genes: Ndas_3174 or Ndas_3173

25. Phosphoenolpyruvate:D-erythrose-4-phosphate C-(1-carboxyvinyl)transferase (phosphate hydrolysing, 2-carboxy-2-oxoethyl-forming), EC 2.5.1.54, 4.1.2.15
   H2O + D-erythrose 4-phosphate(2-) + phosphoenolpyruvate <=> 7-phospho-2-dehydro-3-deoxy-D-arabino-heptonate + phosphate  (intracellular)
   Genes: Ndas_0428 or Ndas_1177 or Ndas_3123 or Ndas_5029

26. 2-Dehydro-3-deoxy-D-arabino-heptonate 7-phosphate phosphate-lyase (cyclyzing), EC 4.2.3.4, 4.6.1.3
   (-)-3-dehydroquinate + phosphate <=> 7-phospho-2-dehydro-3-deoxy-D-arabino-heptonate  (intracellular)
   Genes: Ndas_0878

27. N-(5-Phospho-D-ribosyl)anthranilate:pyrophosphate phosphoribosyl-transferase, EC 2.4.2.18
   anthranilate + 5-phosphoribosyl diphosphate <=> diphosphate(3-) + N-(5-phosphonato-beta-D-ribosyl)anthranilate  (intracellular)
   Genes: Ndas_3137

28. N-(5-Phospho-beta-D-ribosyl)anthranilate ketol-isomerase, EC 5.3.1.24
   N-(5-phosphonato-beta-D-ribosyl)anthranilate <=> 1-(2-carboxylatophenylamino)-1-deoxy-D-ribulose 5-phosphate(3-)  (intracellular)
   Genes: Ndas_3187

29. 3-Dehydroquinate hydro-lyase, EC 4.2.1.10
   H2O + 3-Dehydroshikimate <=> (-)-3-dehydroquinate  (intracellular)
   Genes: Ndas_1583

Genes: Ndas_3173, Ndas_3174, Ndas_0583, Ndas_3191, Ndas_3433, Ndas_4642, Ndas_0428, Ndas_1177, Ndas_3123, Ndas_5029, Ndas_0876, Ndas_3175, Ndas_3187, Ndas_3137, Ndas_1439, Ndas_0977, Ndas_1176, Ndas_1464, Ndas_5270, Ndas_0978, Ndas_3782, Ndas_0877, Ndas_3072, Ndas_1583, Ndas_0878